A KEGG organism pathway
Organism: Rossellomorea sp. DA94 (Prokaryotes > Bacteria > Bacilli > Rossellomorea)
Derived from the reference map by orthology, which does not show that the pathway is active here.
Only part of this genome's gene assignments is listed here.

## Genes
  cysE (P8596_00615): serine O-acetyltransferase [K00640; EC 2.3.1.30]
  P8596_22560: MraY family glycosyltransferase [K02851; EC 2.7.8.33, 2.7.8.35]

The pathway described above: Exopolysaccharide biosynthesis - Rossellomorea sp. DA94
KEGG pathway rod00543
Class: Metabolism > Glycan biosynthesis and metabolism
